One subsystem of AGORA2 Escherichia coli KTE181, a genome-scale metabolic model of Escherichia coli KTE181, version 2.01: 9 reactions and 12 genes.

1. Ferrochelatase, Cytosol
   Fe2+ + Protoporphyrin -> 2 H+ + Protoheme  (cytosol)
   Genes: A139_RS00515

2. Heme O synthase, EC 2.5.1.-
   Farnesyl diphosphate + H2O + Protoheme -> Heme O + Diphosphate  (cytosol)
   Genes: A139_RS00750

3. glutamate-1-semialdehyde aminotransferase, EC 5.4.3.8
   L-Glutamate 1-semialdehyde <-> 5-Amino-4-oxopentanoate  (cytosol)
   Genes: A139_RS02280

4. Porphobilinogen Synthase, EC 4.2.1.24
   2 5-Amino-4-oxopentanoate -> 2 H2O + H+ + Porphobilinogen  (cytosol)
   Genes: A139_RS01035 or WP_000444015.1

5. Hydroxymethylbilane Synthase, EC 2.5.1.61, 4.3.1.8
   H2O + 4 Porphobilinogen -> Hydroxymethylbilane + 4 Ammonium  (cytosol)
   Genes: A139_RS06155

6. Uroporphyrinogen-Iii Synthase, EC 4.2.1.75
   Hydroxymethylbilane -> H2O + Uroporphyrinogen III  (cytosol)
   Genes: (A139_RS06160 or WP_000026054.1) or (A139_RS01190 or WP_001275859.1)

7. Uroporphyrinogen Decarboxylase (Uroporphyrinogen Iii), EC 4.1.1.37
   4 H+ + Uroporphyrinogen III -> 4 CO2 + Coproporphyrinogen III  (cytosol)
   Genes: A139_RS05210

8. Coproporphyrinogen Oxidase (O2 Required), EC 1.3.3.3
   Coproporphyrinogen III + 2 H+ + O2 -> 2 CO2 + 2 H2O + Protoporphyrinogen IX  (cytosol)
   Genes: A139_RS13490

9. uroporphyrinogen decarboxylase (uroporphyrinogen I), EC 4.1.1.37
   UroporphyrinogenI + 4 H+ -> 4 CO2 + Coproporphyrinogen I  (cytosol)
   Genes: A139_RS05210

Subsystem: Heme synthesis